AGORA2 Bacillus cereus BAG1O 1: Benzoate degradation
Organism: Bacillus cereus BAG1O 1
3 reactions and 6 genes.

1. 4-oxalocrotonate tautomerase (2HMCOXT), EC 5.3.2.6
   2-Hydroxymuconate <=> 4-Oxalocrotonate  (cytosol)
   Genes: IC7_RS12035 or IC7_RS22105 or WP_001123280.1

2. 1,2-dihydrodihydroxybenzoate dehydrogenase (BZDIOLDH), EC 1.3.1.25
   cis-1,2-dihydroxycyclohexa-3,5-diene-1-carboxylate + NAD+ => Catechol + CO2 + H+ + NADH  (cytosol)
   Genes: WP_000051964.1

3. 4-carboxymuconolactone decarboxylase (CMLDC), EC 4.1.1.44
   2-Carboxy-2,5-dihydro-5-oxofuran-2-acetate + H+ => 5-Oxo-4,5-dihydrofuran-2-acetate + CO2  (cytosol)
   Genes: IC7_RS00490 or WP_000536717.1

Genes: IC7_RS12035, IC7_RS22105, WP_001123280.1, WP_000051964.1, IC7_RS00490, WP_000536717.1